TETRAHYDROBIOPTERIN METABOLISM in an organism or community that the file does not name
Subsystem of MegaModel for ASV01464;seqs=6653;samples=108 from 1 members (ModelSEED/MicrobiomeNotebooks), a genome-scale metabolic model of an organism or community that the file does not name. It holds 3 reactions and 1 gene.
The model file names no subsystems; reactions are grouped by the subsystem or pathway that their identifiers have in BiGG, VMH, KEGG or MetaCyc, so a group may be only a fragment of its pathway.

- GTP + H2O -> Formamidopyrimidine nucleoside triphosphate in the cytosol. GTP 7, 8-8, 9-Dihydrolase (EC 3.5.4.16), encoded by SFHG_RS00935.
- 7,8-dihydroneopterin 3-triphosphate(4-) + H2O -> 2,5-Diamino-6-(5-triphosphoryl-3,4-trihydroxy-2-oxopentyl)- amino-4-oxopyrimidine in the cytosol. 2-Amino-4-Hydroxy-6- (Erythro-1, 2, 3-Trihydroxypropyl) Dihydropteridine Triphosphate 7, 8-8, 9-Dihydrolase (EC 3.5.4.16), encoded by SFHG_RS00935.
- 2,5-Diaminopyrimidine nucleoside triphosphate -> 2,5-Diamino-6-(5-triphosphoryl-3,4-trihydroxy-2-oxopentyl)- amino-4-oxopyrimidine in the cytosol. GTP 7, 8-8, 9-Dihydrolase (EC 3.5.4.16), encoded by SFHG_RS00935.